Gut microbiome atlas model msp_0176: Sphingolipid metabolism
Organism: Prevotella sp. P4-65 & P4-76 & P5-60 & P5-119 & P5-125 & CAG:592 (metagenomic species pangenome msp_0176)
7 reactions.
The model file names no subsystems; reactions are grouped by the subsystem or pathway that their identifiers have in BiGG, VMH, KEGG or MetaCyc, so a group may be only a fragment of its pathway.

1. Sphinganine:NADP+ 3-oxidoreductase, EC 1.1.1.102
   NADPH + H+ + 3-Dehydrosphinganine -> NADP + Sphinganine  (cytosol)

2. beta-D-Galactosyl-1,4-beta-D-glucosylceramide galactohydrolase, EC 3.2.1.23
   H2O + LacCer -> beta D-Galactose + Glucocerebroside  (cytosol)

3. D-Glucosyl-N-acylsphingosine glucohydrolase, EC 3.2.1.45
   H2O + Glucocerebroside -> D-Glucose + Ceramide  (cytosol)

4. Acylneuraminyl hydrolase, EC 3.2.1.18
   H2O + GM4 -> Neu5Ac + Cerebroside  (cytosol)

5. Sulfatide sulfohydrolase, EC 3.1.6.1, 3.1.6.8
   H2O + Sulfatide -> Sulfate + H+ + Cerebroside  (cytosol)

6. beta-D-Galactosyl-1,4-beta-D-glucosylceramide galactohydrolase, EC 3.2.1.23
   H2O + LacCer -> Galactose + Glucocerebroside  (cytosol)

7. Digalactosylceramide galactohydrolase, EC 3.2.1.22
   H2O + Digalactosylceramide -> Galactose + Cerebroside  (cytosol)